Pathway: Carbon metabolism - Caldicellulosiruptor morganii
KEGG pathway cmor01200
Organism: Caldicellulosiruptor morganii (Prokaryotes > Bacteria > other Bacillota > Caldicellulosiruptor)
Projected from a reference pathway through KEGG orthologs, so not all of it need apply to this organism.
Class: Pathway map

Carbon metabolism is the most basic aspect of life. This map presents an overall view of central carbon metabolism, where the number of carbons is shown for each compound denoted by a circle, excluding a cofactor (CoA, CoM, THF, or THMPT) that is replaced by an asterisk. The map contains carbon utilization pathways of glycolysis (map00010), pentose phosphate pathway (map00030), and citrate cycle (map00020), and six known carbon fixation pathways (map00710 and map00720) as well as some pathways of methane metabolism (map00680). The six carbon fixation pathways are: (1) reductive pentose phosphate cycle (Calvin cycle) in plants and cyanobacteria that perform oxygenic photosynthesis, (2) reductive citrate cycle in photosynthetic green sulfur bacteria and some chemolithoautotrophs, (3) 3-hydroxypropionate bi-cycle in photosynthetic green nonsulfur bacteria, two variants of 4-hydroxybutyrate pathways in Crenarchaeota called (4) hydroxypropionate-hydroxybutyrate cycle and (5) dicarboxylate-hydroxybutyrate cycle, and (6) reductive acetyl-CoA pathway in methanogenic bacteria.

Glycolysis (Embden-Meyerhof pathway), glucose => pyruvate (module M00001, complete in this genome)
1. alpha-D-Glucose => alpha-D-Glucose 6-phosphate. ATP + alpha-D-Glucose <=> ADP + alpha-D-Glucose 6-phosphate (R01786, EC 2.7.1.2). Catalysed by glucokinase: OTK00_000485.
2. alpha-D-Glucose 6-phosphate <=> D-Fructose 6-phosphate (R13199, EC 5.3.1.9). Catalysed by glucose/mannose-6-phosphate isomerase: OTK00_002046.
3. D-Fructose 6-phosphate => D-Fructose 1,6-bisphosphate. ATP + D-Fructose 6-phosphate <=> ADP + D-Fructose 1,6-bisphosphate (R00756, EC 2.7.1.11). Catalysed by 6-phosphofructokinase 1: pfkA (OTK00_001365); ATP-dependent phosphofructokinase / diphosphate-dependent phosphofructokinase: OTK00_000793.
4. D-Fructose 1,6-bisphosphate <=> Glycerone phosphate + D-Glyceraldehyde 3-phosphate (R01068, EC 4.1.2.13). Catalysed by fructose-bisphosphate aldolase, class II: fba (OTK00_002044).
5. Glycerone phosphate <=> D-Glyceraldehyde 3-phosphate. D-Glyceraldehyde 3-phosphate <=> Glycerone phosphate (R01015, EC 5.3.1.1). Catalysed by triosephosphate isomerase (TIM): tpiA (OTK00_001149).
6. D-Glyceraldehyde 3-phosphate <=> 3-Phospho-D-glyceroyl phosphate. D-Glyceraldehyde 3-phosphate + Orthophosphate + NAD+ <=> 3-Phospho-D-glyceroyl phosphate + NADH + H+ (R01061, EC 1.2.1.12). Catalysed by glyceraldehyde 3-phosphate dehydrogenase (phosphorylating): gap (OTK00_001148).
7. 3-Phospho-D-glyceroyl phosphate <=> 3-Phospho-D-glycerate. ATP + 3-Phospho-D-glycerate <=> ADP + 3-Phospho-D-glyceroyl phosphate (R01512, EC 2.7.2.3). Catalysed by phosphoglycerate kinase: tpiA.
8. 3-Phospho-D-glycerate <=> 2-Phospho-D-glycerate. 2-Phospho-D-glycerate <=> 3-Phospho-D-glycerate (R01518, EC 5.4.2.12). Catalysed by 2,3-bisphosphoglycerate-independent phosphoglycerate mutase: gpmI (OTK00_001150).
9. 2-Phospho-D-glycerate <=> Phosphoenolpyruvate. 2-Phospho-D-glycerate <=> Phosphoenolpyruvate + H2O (R00658, EC 4.2.1.11). Catalysed by enolase 1/2/3: eno (OTK00_001151), eno (OTK00_001206), eno (OTK00_001232).
10. Phosphoenolpyruvate => Pyruvate. ATP + Pyruvate <=> ADP + Phosphoenolpyruvate (R00200, EC 2.7.1.40). Catalysed by pyruvate kinase: pyk (OTK00_001364).

Pentose phosphate pathway, non-oxidative phase, fructose-6P => ribose-5P (module M00007, complete in this genome)
1. D-Fructose 6-phosphate + D-Glyceraldehyde 3-phosphate <=> D-Erythrose 4-phosphate + D-Xylulose 5-phosphate (R01067, EC 2.2.1.1). Catalysed by transketolase: OTK00_001852, OTK00_001853.
2. D-Erythrose 4-phosphate + D-Fructose 6-phosphate <=> Sedoheptulose 7-phosphate + D-Glyceraldehyde 3-phosphate. Sedoheptulose 7-phosphate + D-Glyceraldehyde 3-phosphate <=> D-Erythrose 4-phosphate + D-Fructose 6-phosphate (R08575, EC 2.2.1.2). Catalysed by transaldolase: fsa (OTK00_001070).
3. Sedoheptulose 7-phosphate + D-Glyceraldehyde 3-phosphate <=> D-Ribose 5-phosphate + D-Xylulose 5-phosphate (R01641, EC 2.2.1.1). Catalysed by transketolase: OTK00_001852, OTK00_001853.
4. D-Xylulose 5-phosphate <=> D-Ribulose 5-phosphate. D-Ribulose 5-phosphate <=> D-Xylulose 5-phosphate (R01529, EC 5.1.3.1). Catalysed by ribulose-phosphate 3-epimerase: rpe (OTK00_001029).
5. D-Ribulose 5-phosphate <=> D-Ribose 5-phosphate. D-Ribose 5-phosphate <=> D-Ribulose 5-phosphate (R01056, EC 5.3.1.6). Catalysed by ribose 5-phosphate isomerase B: rpiB (OTK00_002033).

Citrate cycle, first carbon oxidation, oxaloacetate => 2-oxoglutarate (module M00010, complete in this genome)
1. Oxaloacetate + Acetyl-CoA <=> Citrate. Citrate + CoA <=> Acetyl-CoA + H2O + Oxaloacetate (R00351, EC 2.3.3.3). Catalysed by citrate (Re)-synthase: OTK00_000421, OTK00_000436, OTK00_000473.
2. Citrate => Isocitrate. Citrate <=> cis-Aconitate + H2O (R01325, EC 4.2.1.3). Catalysed by aconitate hydratase: OTK00_000440. Then: Isocitrate <=> cis-Aconitate + H2O (R01900, EC 4.2.1.3). Catalysed by aconitate hydratase: OTK00_000440. Alternatively: Citrate <=> Isocitrate (R01324, EC 4.2.1.3). Catalysed by aconitate hydratase: OTK00_000440.
3. Isocitrate <=> 2-Oxoglutarate. Isocitrate + NAD+ <=> 2-Oxoglutarate + CO2 + NADH + H+ (R00709, EC 1.1.1.41). Catalysed by isocitrate dehydrogenase (NAD+): OTK00_000441.

Cysteine biosynthesis, serine => cysteine (module M00021, complete in this genome)
1. L-Serine => O-Acetyl-L-serine. L-Serine + Acetyl-CoA <=> O-Acetyl-L-serine + CoA (R00586, EC 2.3.1.30). Catalysed by serine O-acetyltransferase: cysE (OTK00_002083).
2. O-Acetyl-L-serine + Hydrogen sulfide => L-Cysteine. O-Acetyl-L-serine + Hydrogen sulfide <=> L-Cysteine + Acetate (R00897, EC 2.5.1.47). Catalysed by cysteine synthase: cysK (OTK00_001458).

Phosphate acetyltransferase-acetate kinase pathway, acetyl-CoA => acetate (module M00579, complete in this genome)
1. Acetyl-CoA <=> Acetyl phosphate. Acetyl-CoA + Orthophosphate <=> CoA + Acetyl phosphate (R00230, EC 2.3.1.8). Catalysed by phosphate acetyltransferase: pta (OTK00_001065).
2. Acetyl phosphate <=> Acetate. ATP + Acetate <=> ADP + Acetyl phosphate (R00315, EC 2.7.2.1). Catalysed by acetate kinase: OTK00_001066.

Semi-phosphorylative Entner-Doudoroff pathway, gluconate => glycerate-3P (module M00308, partly present)
1. D-Gluconic acid => 2-Dehydro-3-deoxy-D-gluconate. Reaction R01538. No gene is listed for this step.
2. 2-Dehydro-3-deoxy-D-gluconate => 2-Dehydro-3-deoxy-6-phospho-D-gluconate. ATP + 2-Dehydro-3-deoxy-D-gluconate <=> ADP + 2-Dehydro-3-deoxy-6-phospho-D-gluconate (R01541, EC 2.7.1.45). Catalysed by 2-dehydro-3-deoxygluconokinase: OTK00_000284.
3. 2-Dehydro-3-deoxy-6-phospho-D-gluconate <=> D-Glyceraldehyde 3-phosphate + Pyruvate (R05605, EC 4.1.2.14). Catalysed by 2-dehydro-3-deoxyphosphogluconate aldolase / (4S)-4-hydroxy-2-oxoglutarate aldolase: OTK00_000283.
4. D-Glyceraldehyde 3-phosphate <=> 3-Phospho-D-glyceroyl phosphate. Reaction R01061 (gap), as in step 6 of module M00001.
5. 3-Phospho-D-glyceroyl phosphate <=> 3-Phospho-D-glycerate. Reaction R01512 (tpiA), as in step 7 of module M00001.

Serine biosynthesis, glycerate-3P => serine (module M00020, partly present)
1. 3-Phospho-D-glycerate => 3-Phosphonooxypyruvate. 3-Phospho-D-glycerate + NAD+ <=> 3-Phosphonooxypyruvate + NADH + H+ (R01513, EC 1.1.1.95). Catalysed by D-3-phosphoglycerate dehydrogenase / 2-oxoglutarate reductase: serA (OTK00_001906).
2. 3-Phosphonooxypyruvate => O-Phospho-L-serine. Reaction R04173. No gene is listed for this step.
3. O-Phospho-L-serine => L-Serine. O-Phospho-L-serine + H2O <=> L-Serine + Orthophosphate (R00582, EC 3.1.3.3). Catalysed by phosphoserine phosphatase: OTK00_001306.

Further reactions
* Fumarate <=> (S)-Malate. (S)-Malate <=> Fumarate + H2O (R01082, EC 4.2.1.2). Catalysed by fumarate hydratase subunit alpha: OTK00_002397; fumarate hydratase subunit beta: OTK00_000413.
* Acetyl-CoA <=> Pyruvate. 2 Reduced ferredoxin + Acetyl-CoA + CO2 + 2 H+ <=> 2 Oxidized ferredoxin + Pyruvate + CoA (R01196, EC 1.2.7.1, 1.2.7.11). Catalysed by pyruvate ferredoxin oxidoreductase alpha subunit: OTK00_000906, porA (OTK00_001710); pyruvate ferredoxin oxidoreductase beta subunit: OTK00_001709; pyruvate ferredoxin oxidoreductase delta subunit: OTK00_001711; pyruvate ferredoxin oxidoreductase gamma subunit: OTK00_000905, OTK00_001712; 2-oxoglutarate/2-oxoacid ferredoxin oxidoreductase subunit alpha: OTK00_001616; 2-oxoglutarate/2-oxoacid ferredoxin oxidoreductase subunit beta: OTK00_001615.
* D-Erythrose 4-phosphate + Glycerone phosphate => Sedoheptulose 1,7-bisphosphate. Sedoheptulose 1,7-bisphosphate <=> Glycerone phosphate + D-Erythrose 4-phosphate (R01829, EC 4.1.2.13). Catalysed by fructose-bisphosphate aldolase, class II: fba.
* Pyruvate => Phosphoenolpyruvate. ATP + Pyruvate + Orthophosphate <=> AMP + Phosphoenolpyruvate + Diphosphate (R00206, EC 2.7.9.1). Catalysed by pyruvate, orthophosphate dikinase: ppdK (OTK00_001146).
* Succinyl-CoA <=> 2-Oxoglutarate. 2 Reduced ferredoxin + Succinyl-CoA + CO2 + 2 H+ <=> 2 Oxidized ferredoxin + 2-Oxoglutarate + CoA (R01197, EC 1.2.7.11, 1.2.7.3). Catalysed by 2-oxoglutarate/2-oxoacid ferredoxin oxidoreductase subunit alpha: OTK00_001616; 2-oxoglutarate/2-oxoacid ferredoxin oxidoreductase subunit beta: OTK00_001615; 2-oxoglutarate ferredoxin oxidoreductase subunit delta: OTK00_001617; 2-oxoglutarate ferredoxin oxidoreductase subunit gamma: OTK00_001614.
* Glycine => L-Serine. 5,10-Methylenetetrahydrofolate + Glycine + H2O <=> Tetrahydrofolate + L-Serine (R00945, EC 2.1.2.1). Catalysed by glycine hydroxymethyltransferase: OTK00_001042.
* (S)-Malate <=> Pyruvate. (S)-Malate + NAD+ <=> Pyruvate + CO2 + NADH + H+ (R00214, EC 1.1.1.38). Catalysed by malate dehydrogenase (oxaloacetate-decarboxylating): OTK00_001044.
* CO2 <=> Formylmethanofuran. Formylmethanofuran + 2 Oxidized ferredoxin + H2O <=> Methanofuran + 2 Reduced ferredoxin + CO2 + 2 H+ (R03015, EC 1.2.7.12). Catalysed by formylmethanofuran dehydrogenase subunit E: OTK00_000133.
* CO2 <=> CO. CO + H2O + 2 Oxidized ferredoxin <=> CO2 + 2 Reduced ferredoxin + 2 H+ (R07157, EC 1.2.7.4). Catalysed by anaerobic carbon-monoxide dehydrogenase iron sulfur subunit: OTK00_000295, OTK00_000331, OTK00_000673.
* Formate + Tetrahydrofolate => 10-Formyltetrahydrofolate. Tetrahydrofolate + Formate + ATP <=> ADP + Orthophosphate + 10-Formyltetrahydrofolate (R00943, EC 6.3.4.3). Catalysed by formate--tetrahydrofolate ligase: OTK00_002006.
* 10-Formyltetrahydrofolate => 5,10-Methenyltetrahydrofolate. 5,10-Methenyltetrahydrofolate + H2O <=> 10-Formyltetrahydrofolate + H+ (R01655, EC 3.5.4.9). Catalysed by methylenetetrahydrofolate dehydrogenase (NADP+) / methenyltetrahydrofolate cyclohydrolase: folD (OTK00_000981).
* 5,10-Methenyltetrahydrofolate => 5,10-Methylenetetrahydrofolate. 5,10-Methylenetetrahydrofolate + NADP+ <=> 5,10-Methenyltetrahydrofolate + NADPH (R01220, EC 1.5.1.5). Catalysed by methylenetetrahydrofolate dehydrogenase (NADP+) / methenyltetrahydrofolate cyclohydrolase: folD.
* D-Ribose 5-phosphate <=> 5-Phospho-alpha-D-ribose 1-diphosphate. ATP + D-Ribose 5-phosphate <=> AMP + 5-Phospho-alpha-D-ribose 1-diphosphate (R01049, EC 2.7.6.1). Catalysed by ribose-phosphate pyrophosphokinase: OTK00_002029.
* (Z)-But-2-ene-1,2,3-tricarboxylate <=> (2S,3R)-3-Hydroxybutane-1,2,3-tricarboxylate. (2S,3R)-3-Hydroxybutane-1,2,3-tricarboxylate <=> (Z)-But-2-ene-1,2,3-tricarboxylate + H2O (R04425, EC 4.2.1.99). Catalysed by aconitate hydratase A / 2-methylisocitrate dehydratase: OTK00_000440.
* D-Glyceraldehyde => D-Glycerate. D-Glyceraldehyde + H2O + Oxidized ferredoxin <=> D-Glycerate + H+ + Reduced ferredoxin (R08571, EC 1.2.7.5). Catalysed by aldehyde:ferredoxin oxidoreductase: OTK00_000674.
* alpha-D-Glucose 6-phosphate <=> beta-D-Fructose 6-phosphate (R02740, EC 5.3.1.9). Catalysed by glucose/mannose-6-phosphate isomerase: OTK00_002046.
* Formylmethanofuran => Formate. Formylmethanofuran + H2O <=> Formate + Methanofuran (R08060, EC 1.2.7.12). Catalysed by formylmethanofuran dehydrogenase subunit E: OTK00_000133.

Modules complete in this genome
* Cysteine biosynthesis, serine => cysteine (M00021)
* Citrate cycle, first carbon oxidation, oxaloacetate => 2-oxoglutarate (M00010)
* Glycolysis, core module involving three-carbon compounds (M00002)
* PRPP biosynthesis, ribose-5P => PRPP (M00005)
* Glycolysis (Embden-Meyerhof pathway), glucose => pyruvate (M00001)
* Pentose phosphate pathway, non-oxidative phase, fructose-6P => ribose-5P (M00007)
* Phosphate acetyltransferase-acetate kinase pathway, acetyl-CoA => acetate (M00579)
* Pyruvate oxidation, pyruvate => acetyl-CoA (M00307)
